# De Novo Triacylglycerol Biosynthesis TG(22:0/i-14:0/a-13:0) (SMP0036549, PW037451)

Organism: Homo sapiens
Category: Metabolic

## Summary
A triglyceride (TG, triacylglycerol, TAG, or triacylglyceride) is an ester derived from glycerol and three fatty acids. Triglycerides are the main constituents of body fat in humans and other animals, as well as vegetable fat. They are also present in the blood to enable the bidirectional transference of adipose fat and blood glucose from the liver, and are a major component of human skin oils. (Wikipedia) De novo biosynthesis of triglycerides is also known as the phosphatidic acid pathway, and it is mainly associated with the liver and adipose tissue. All membrane-localized enzymes are coloured dark green in the image. First, dihydroxyacetone phosphate (or glycerone phosphate) from glycolysis is used by the cytosolic enzyme glycerol-3-phosphate dehydrogenase [NAD(+)] to synthesize sn-glycerol 3-phosphate. Second, the mitochondrial outer membrane enzyme glycerol-3-phosphate acyltransferase esterifies an acyl-group to the sn-1 position of sn-glycerol 3-phosphate to form 1-acyl-sn-glycerol 3-phosphate (lysophosphatidic acid or LPA). The next three steps are localized to the endoplasmic reticulum membrane. The enzyme 1-acyl-sn-glycerol-3-phosphate acyltransferase converts LPA into phosphatidic acid (1,2-diacyl-sn-glycerol 3-phosphate) by esterifying an acyl-group to the sn-2 position of the glycerol backbone. Next, magnesium-dependent phosphatidate phosphatase catalyzes the conversion of phosphatidic acid into diacylglycerol. Last, the enzyme diacylglycerol O-acyltransferase synthesizes triacylglycerol from diacylglycerol and a fatty acyl-CoA.

## Reactions and transport
1. NADH + Dihydroxyacetone phosphate + Hydrogen Ion => NAD + Glycerol 3-phosphate; catalysed by Glycerol-3-phosphate dehydrogenase [NAD(+)], cytoplasmic (GPD1)
2. Docosanoyl-CoA + Glycerol 3-phosphate => Coenzyme A + LPA(22:0/0:0); catalysed by Glycerol-3-phosphate acyltransferase 1, mitochondrial (GPAM)
3. Isotetradecanoyl-CoA + LPA(22:0/0:0) => Coenzyme A + PA(22:0/i-14:0); catalysed by 1-acyl-sn-glycerol-3-phosphate acyltransferase alpha (AGPAT1)
4. Water + PA(22:0/i-14:0) => DG(22:0/i-14:0/0:0) + Phosphate; catalysed by Phosphatidate phosphatase LPIN1 (LPIN1)
5. Anteisotridecanoyl-CoA + DG(22:0/i-14:0/0:0) => Coenzyme A + TG(22:0/i-14:0/a-13:0); catalysed by Diacylglycerol O-acyltransferase 1 (DGAT1)

## Linked pathways
Glycolysis via Dihydroxyacetone phosphate

## Proteins
Glycerol-3-phosphate acyltransferase 1, mitochondrial (GPAM, Q9HCL2); Glycerol-3-phosphate dehydrogenase [NAD(+)], cytoplasmic (GPD1, P21695); 1-acyl-sn-glycerol-3-phosphate acyltransferase alpha (AGPAT1, Q99943); Diacylglycerol O-acyltransferase 1 (DGAT1, O75907); Phosphatidate phosphatase LPIN1 (LPIN1, Q14693)

## Metabolites
Anteisotridecanoyl-CoA; Coenzyme A; DG(22:0/i-14:0/0:0); Dihydroxyacetone phosphate; Docosanoyl-CoA; Glycerol 3-phosphate; Hydrogen Ion; Isotetradecanoyl-CoA; LPA(22:0/0:0); NAD; NADH; PA(22:0/i-14:0); Phosphate; TG(22:0/i-14:0/a-13:0); Water

## References
PMID 18238778, PMID 21873652, PMID 16214399, PMID 8944226, PMID 24549054, PMID 7772607, PMID 14702039, PMID 17974005